One subsystem of Staphylococcus_intermedius_ATCC_27335 (opencobra/cobratoolbox), a genome-scale metabolic model of Staphylococcus intermedius: 91 reactions and 4 genes.

1. 10-methyl-undecanoyl-ACPmalonyl-[acyl-carrier-protein] C-acyltransferase (decarboxylating)
   H+ + Malonyl-[acyl-carrier protein] + 10-methyl-undecanoyl-ACP -> acyl carrier protein + CO2 + 12-methyl-3-oxo-tridecanoyl-ACP  (cytosol)
   Genes: g.31991.CDS.11 and g.31991.CDS.92

2. 12-methyl-3-oxo-tridecanoyl-ACPNADP+ oxidoreductase
   H+ + NADPH + 12-methyl-3-oxo-tridecanoyl-ACP <-> NADP+ + 12-methyl-3-hydroxy-tridecanoyl-ACP  (cytosol)
   Genes: g.31991.CDS.173 or g.31991.CDS.320

3. acyl-[acyl-carrier-protein] synthetase  (n-C18:0), EC 6.2.1.20
   ATP + acyl carrier protein + octadecanoate (n-C18:0) -> AMP + Diphosphate + Octadecanoyl-ACP (n-C18:0ACP)  (cytosol)

4. acyl-[acyl-carrier-protein] synthetase  (n-C12:0), EC 6.2.1.
   ATP + acyl carrier protein + laurate -> Dodecanoyl-ACP (n-C12:0ACP) + AMP + Diphosphate  (cytosol)

5. 3-oxoacyl-[acyl-carrier-protein] synthase (n-C14:0), EC 2.3.1.86
   H+ + Malonyl-[acyl-carrier protein] + Dodecanoyl-ACP (n-C12:0ACP) -> acyl carrier protein + CO2 + 3-Oxotetradecanoyl-[acyl-carrier protein]  (cytosol)
   Genes: g.31991.CDS.11 and g.31991.CDS.92

6. 3-oxoacyl-[acyl-carrier-protein] reductase (n-C14:0), EC 1.1.1.100, 2.3.1.-, 2.3.1.85
   H+ + NADPH + 3-Oxotetradecanoyl-[acyl-carrier protein] <-> NADP+ + (R)-3-Hydroxytetradecanoyl-[acyl-carrier protein]  (cytosol)
   Genes: g.31991.CDS.173 or g.31991.CDS.320

7. 12-methyl-tridecanoyl-ACPmalonyl-[acyl-carrier-protein] C-acyltransferase (decarboxylating)
   H+ + Malonyl-[acyl-carrier protein] + 12-methyl-tridecanoyl-ACP -> acyl carrier protein + CO2 + 14-methyl-3-oxo-pentadecanoyl-ACP  (cytosol)
   Genes: g.31991.CDS.11 and g.31991.CDS.92

8. 14-methyl-3-oxo-pentadecanoyl-ACPNADP+ oxidoreductase
   H+ + NADPH + 14-methyl-3-oxo-pentadecanoyl-ACP <-> NADP+ + 14-methyl-3-hydroxy-pentadecanoyl-ACP  (cytosol)
   Genes: g.31991.CDS.173 or g.31991.CDS.320

9. 2-methylpropionyl-ACPmalonyl-[acyl-carrier-protein] C-acyltransferase (decarboxylating)
   H+ + Malonyl-[acyl-carrier protein] + 2-methylpropionyl-ACP,isobutyryl-ACP -> acyl carrier protein + CO2 + 4-methyl-3-oxo-pentanoyl-ACP  (cytosol)
   Genes: g.31991.CDS.92 and g.31991.CDS.11

10. 4-methyl-3-oxo-pentanoyl-ACPNADP+ oxidoreductase
   H+ + NADPH + 4-methyl-3-oxo-pentanoyl-ACP <-> NADP+ + 4-methyl-3-hydroxy-pentanoyl-ACP  (cytosol)
   Genes: g.31991.CDS.320 or g.31991.CDS.173

11. 3-methylbutanoyl-ACPmalonyl-[acyl-carrier-protein] C-acyltransferase (decarboxylating)
   H+ + Malonyl-[acyl-carrier protein] + 3-methylbutanoyl-ACP,isovaleryl-ACP -> acyl carrier protein + CO2 + 5-methyl-3-oxo-hexanoyl-ACP  (cytosol)
   Genes: g.31991.CDS.11 and g.31991.CDS.92

12. 5-methyl-3-oxo-hexanoyl-ACPNADP+ oxidoreductase
   H+ + NADPH + 5-methyl-3-oxo-hexanoyl-ACP <-> 5-methyl-3-hydroxy-hexanoyl-ACP + NADP+  (cytosol)
   Genes: g.31991.CDS.320 or g.31991.CDS.173

13. 5-methyl-3-hydroxy-hexanoyl-ACP hydro-lyase
   5-methyl-3-hydroxy-hexanoyl-ACP -> H2O + 5-methyl-trans-hex-2-enoyl-ACP  (cytosol)
   Genes: unknown gene

14. 5mthex2eACP[c][e]:nad[c]P+ oxidoreductase (A-specific)
   H+ + 5-methyl-trans-hex-2-enoyl-ACP + NADPH -> NADP+ + 5-methyl-hexanoyl-ACP  (cytosol)
   Genes: unknown gene

15. 5-methyl-hexanoyl-ACPmalonyl-[acyl-carrier-protein] C-acyltransferase (decarboxylating)
   H+ + Malonyl-[acyl-carrier protein] + 5-methyl-hexanoyl-ACP -> acyl carrier protein + CO2 + 7-methyl-3-oxo-octanoyl-ACP  (cytosol)
   Genes: g.31991.CDS.92 and g.31991.CDS.11

16. 7-methyl-3-oxo-octanoyl-ACPNADP+ oxidoreductase
   H+ + NADPH + 7-methyl-3-oxo-octanoyl-ACP <-> 7-methyl-3-hydroxy-octanoyl-ACP + NADP+  (cytosol)
   Genes: g.31991.CDS.320 or g.31991.CDS.173

17. 7-methyl-3-hydroxy-octanoyl-ACP hydro-lyase
   7-methyl-3-hydroxy-octanoyl-ACP -> H2O + 7-methyl-trans-oct-2-enoyl-ACP  (cytosol)
   Genes: unknown gene

18. 7mtoct2eACP[c][e]:nad[c]P+ oxidoreductase (A-specific)
   H+ + 7-methyl-trans-oct-2-enoyl-ACP + NADPH -> NADP+ + 7-methyl-octanoyl-ACP  (cytosol)
   Genes: unknown gene

19. 7-methyl-octanoyl-ACPmalonyl-[acyl-carrier-protein] C-acyltransferase (decarboxylating)
   H+ + Malonyl-[acyl-carrier protein] + 7-methyl-octanoyl-ACP -> acyl carrier protein + CO2 + 9-methyl-3-oxo-decanoyl-ACP  (cytosol)
   Genes: g.31991.CDS.92 and g.31991.CDS.11

20. 9-methyl-3-oxo-decanoyl-ACPNADP+ oxidoreductase
   H+ + NADPH + 9-methyl-3-oxo-decanoyl-ACP <-> 9-methyl-3-hydroxy-decanoyl-ACP + NADP+  (cytosol)
   Genes: g.31991.CDS.320 or g.31991.CDS.173

21. 9-methyl-3-hydroxy-decanoyl-ACP hydro-lyase
   9-methyl-3-hydroxy-decanoyl-ACP -> H2O + 9-methyl-trans-dec-2-enoyl-ACP  (cytosol)
   Genes: unknown gene

22. 9mtdec2eACP[c][e]:nad[c]P+ oxidoreductase (A-specific
   H+ + 9-methyl-trans-dec-2-enoyl-ACP + NADPH -> NADP+ + 9-methyl-decanoyl-ACP  (cytosol)
   Genes: unknown gene

23. 9-methyl-decanoyl-ACPmalonyl-[acyl-carrier-protein] C-acyltransferase (decarboxylating)
   H+ + Malonyl-[acyl-carrier protein] + 9-methyl-decanoyl-ACP -> acyl carrier protein + CO2 + 11-methyl-3-oxo-dodecanoyl-ACP  (cytosol)
   Genes: g.31991.CDS.92 and g.31991.CDS.11

24. 11-methyl-3-oxo-dodecanoyl-ACPNADP+ oxidoreductase
   H+ + NADPH + 11-methyl-3-oxo-dodecanoyl-ACP <-> 11-methyl-3-hydroxy-dodecanoyl-ACP + NADP+  (cytosol)
   Genes: g.31991.CDS.173 or g.31991.CDS.320

25. 11-methyl-3-hydroxy-dodecanoyl-ACP hydro-lyase
   11-methyl-3-hydroxy-dodecanoyl-ACP -> H2O + 11-methyl-trans-dodec-2-enoyl-ACP  (cytosol)
   Genes: unknown gene

26. 11mtddec2eACP[c][e]:nad[c]P+ oxidoreductase (A-specific)
   H+ + 11-methyl-trans-dodec-2-enoyl-ACP + NADPH -> NADP+ + 11-methyl-dodecanoyl-ACP  (cytosol)
   Genes: unknown gene

27. 11-methyl-dodecanoyl-ACPmalonyl-[acyl-carrier-protein] C-acyltransferase (decarboxylating)
   H+ + Malonyl-[acyl-carrier protein] + 11-methyl-dodecanoyl-ACP -> acyl carrier protein + CO2 + 13-methyl-3-oxo-tetra-decanoyl-ACP  (cytosol)
   Genes: g.31991.CDS.92 and g.31991.CDS.11

28. 13-methyl-3-oxo-tetra-decanoyl-ACPNADP+ oxidoreductase
   H+ + NADPH + 13-methyl-3-oxo-tetra-decanoyl-ACP <-> 13-methyl-3-hydroxy-tetra-decanoyl-ACP + NADP+  (cytosol)
   Genes: g.31991.CDS.320 or g.31991.CDS.173

29. 13-methyl-3-hydroxy-tetra-decanoyl-ACP hydro-lyase
   13-methyl-3-hydroxy-tetra-decanoyl-ACP -> H2O + 13-methyl-trans-tetra-dec-2-enoyl-ACP  (cytosol)
   Genes: unknown gene

30. 13mtmrs2eACP[c][e]:nad[c]P+ oxidoreductase (A-specific)
   H+ + 13-methyl-trans-tetra-dec-2-enoyl-ACP + NADPH -> NADP+ + 13-methyl-tetra-decanoyl-ACP  (cytosol)
   Genes: unknown gene

31. 13-methyl-tetra-decanoyl-ACPmalonyl-[acyl-carrier-protein] C-acyltransferase (decarboxylating)
   H+ + Malonyl-[acyl-carrier protein] + 13-methyl-tetra-decanoyl-ACP -> acyl carrier protein + CO2 + 15-methyl-3-oxo-hexa-decanoyl-ACP  (cytosol)
   Genes: g.31991.CDS.11 and g.31991.CDS.92

32. 15-methyl-3-oxo-hexa-decanoyl-ACPNADP+ oxidoreductase
   H+ + NADPH + 15-methyl-3-oxo-hexa-decanoyl-ACP <-> 15-methyl-3-hydroxy-hexa-decanoyl-ACP + NADP+  (cytosol)
   Genes: g.31991.CDS.173 or g.31991.CDS.320

33. 15-methyl-3-hydroxy-hexa-decanoyl-ACP hydro-lyase
   15-methyl-3-hydroxy-hexa-decanoyl-ACP -> H2O + 15-methyl-trans-hexa-dec-2-enoyl-ACP  (cytosol)
   Genes: unknown gene

34. 15mtpalm2eACP[c][e]:nad[c]P+ oxidoreductase (A-specific)
   H+ + 15-methyl-trans-hexa-dec-2-enoyl-ACP + NADPH -> NADP+ + 15-methyl-hexa-decanoyl-ACP  (cytosol)
   Genes: unknown gene

35. 4-methyl-3-oxo-hexanoyl-ACPmalonyl-[acyl-carrier-protein] C-acyltransferase (decarboxylating)
   H+ + 2-methylbutanoyl-ACP,2-methylbutyryl-ACP + Malonyl-[acyl-carrier protein] -> acyl carrier protein + CO2 + 4-methyl-3-oxo-hexanoyl-ACP  (cytosol)
   Genes: g.31991.CDS.11 and g.31991.CDS.92

36. 4-methyl-3-oxo-hexanoyl-ACPNADP+ oxidoreductase
   H+ + NADPH + 4-methyl-3-oxo-hexanoyl-ACP <-> 4-methyl-3-hydroxy-hexanoyl-ACP + NADP+  (cytosol)
   Genes: g.31991.CDS.320 or g.31991.CDS.173

37. 4-methyl-3-hydroxy-hexanoyl-ACP hydro-lyase
   4-methyl-3-hydroxy-hexanoyl-ACP -> H2O + 4-methyl-trans-hex-2-enoyl-ACP  (cytosol)
   Genes: unknown gene

38. 4mthex2eACP[c][e]:nad[c]P+ oxidoreductase (A-specific)
   H+ + 4-methyl-trans-hex-2-enoyl-ACP + NADPH -> NADP+ + 4-methyl-hexanoyl-ACP  (cytosol)
   Genes: unknown gene

39. 4-methyl-hexanoyl-ACPmalonyl-[acyl-carrier-protein] C-acyltransferase (decarboxylating)
   H+ + Malonyl-[acyl-carrier protein] + 4-methyl-hexanoyl-ACP -> acyl carrier protein + CO2 + 6-methyl-3-oxo-octanoyl-ACP  (cytosol)
   Genes: g.31991.CDS.11 and g.31991.CDS.92

40. 6-methyl-3-oxo-octanoyl-ACPNADP+ oxidoreductase
   H+ + NADPH + 6-methyl-3-oxo-octanoyl-ACP <-> 6-methyl-3-hydroxy-octanoyl-ACP + NADP+  (cytosol)
   Genes: g.31991.CDS.173 or g.31991.CDS.320

41. 6-methyl-3-hydroxy-octanoyl-ACP hydro-lyase
   6-methyl-3-hydroxy-octanoyl-ACP -> H2O + 6-methyl-trans-oct-2-enoyl-ACP  (cytosol)
   Genes: unknown gene

42. 6mtoct2eACP[c][e]:nad[c]P+ oxidoreductase (A-specific)
   H+ + 6-methyl-trans-oct-2-enoyl-ACP + NADPH -> NADP+ + 6-methyl-octanoyl-ACP  (cytosol)
   Genes: unknown gene

43. 6-methyl-octanoyl-ACPmalonyl-[acyl-carrier-protein] C-acyltransferase (decarboxylating)
   H+ + Malonyl-[acyl-carrier protein] + 6-methyl-octanoyl-ACP -> acyl carrier protein + CO2 + 8-methyl-3-oxo-decanoyl-ACP  (cytosol)
   Genes: g.31991.CDS.92 and g.31991.CDS.11

44. 8-methyl-3-oxo-decanoyl-ACPNADP+ oxidoreductase
   H+ + NADPH + 8-methyl-3-oxo-decanoyl-ACP <-> 8-methyl-3-hydroxy-decanoyl-ACP + NADP+  (cytosol)
   Genes: g.31991.CDS.173 or g.31991.CDS.320

45. 8-methyl-3-hydroxy-decanoyl-ACP hydro-lyase
   8-methyl-3-hydroxy-decanoyl-ACP -> H2O + 8-methyl-trans-dec-2-enoyl-ACP  (cytosol)
   Genes: unknown gene

46. 8mtdec2eACP[c][e]:nad[c]P+ oxidoreductase (A-specific)
   H+ + 8-methyl-trans-dec-2-enoyl-ACP + NADPH -> NADP+ + 8-methyl-decanoyl-ACP  (cytosol)
   Genes: unknown gene

47. 8-methyl-decanoyl-ACPmalonyl-[acyl-carrier-protein] C-acyltransferase (decarboxylating)
   H+ + Malonyl-[acyl-carrier protein] + 8-methyl-decanoyl-ACP -> acyl carrier protein + CO2 + 10-methyl-3-oxo-dodecanoyl-ACP  (cytosol)
   Genes: g.31991.CDS.92 and g.31991.CDS.11

48. 10-methyl-3-oxo-dodecanoyl-ACPNADP+ oxidoreductase
   H+ + NADPH + 10-methyl-3-oxo-dodecanoyl-ACP <-> 10-methyl-3-hydroxy-dodecanoyl-ACP + NADP+  (cytosol)
   Genes: g.31991.CDS.320 or g.31991.CDS.173

49. 10-methyl-3-hydroxy-dodecanoyl-ACP hydro-lyase
   10-methyl-3-hydroxy-dodecanoyl-ACP -> H2O + 10-methyl-trans-dodec-2-enoyl-ACP  (cytosol)
   Genes: unknown gene

50. 10mtddec2eACP[c][e]:nad[c]P+ oxidoreductase (A-specific)
   H+ + 10-methyl-trans-dodec-2-enoyl-ACP + NADPH -> NADP+ + 10-methyl-dodecanoyl-ACP  (cytosol)
   Genes: unknown gene

51. 10-methyl-dodecanoyl-ACPmalonyl-[acyl-carrier-protein] C-acyltransferase (decarboxylating)
   H+ + Malonyl-[acyl-carrier protein] + 10-methyl-dodecanoyl-ACP -> acyl carrier protein + CO2 + 12-methyl-3-oxo-tetra-decanoyl-ACP  (cytosol)
   Genes: g.31991.CDS.92 and g.31991.CDS.11

52. 12-methyl-3-oxo-tetra-decanoyl-ACPNADP+ oxidoreductase
   H+ + NADPH + 12-methyl-3-oxo-tetra-decanoyl-ACP <-> 12-methyl-3-hydroxy-tetra-decanoyl-ACP + NADP+  (cytosol)
   Genes: g.31991.CDS.173 or g.31991.CDS.320

53. 12-methyl-3-hydroxy-tetra-decanoyl-ACP hydro-lyase
   12-methyl-3-hydroxy-tetra-decanoyl-ACP -> H2O + 12-methyl-trans-tetra-dec-2-enoyl-ACP  (cytosol)
   Genes: unknown gene

54. 12mtmrs2eACP[c][e]:nad[c]P+ oxidoreductase (A-specific)
   H+ + 12-methyl-trans-tetra-dec-2-enoyl-ACP + NADPH -> NADP+ + 12-methyl-tetra-decanoyl-ACP  (cytosol)
   Genes: unknown gene

55. 12-methyl-tetra-decanoyl-ACPmalonyl-[acyl-carrier-protein] C-acyltransferase (decarboxylating)
   H+ + Malonyl-[acyl-carrier protein] + 12-methyl-tetra-decanoyl-ACP -> acyl carrier protein + CO2 + 14-methyl-3-oxo-hexa-decanoyl-ACP  (cytosol)
   Genes: g.31991.CDS.11 and g.31991.CDS.92

56. 14-methyl-3-oxo-hexa-decanoyl-ACPNADP+ oxidoreductase
   H+ + NADPH + 14-methyl-3-oxo-hexa-decanoyl-ACP <-> 14-methyl-3-hydroxy-hexa-decanoyl-ACP + NADP+  (cytosol)
   Genes: g.31991.CDS.320 or g.31991.CDS.173

57. 14-methyl-3-hydroxy-hexa-decanoyl-ACP hydro-lyase
   14-methyl-3-hydroxy-hexa-decanoyl-ACP -> H2O + 14-methyl-trans-hexa-dec-2-enoyl-ACP  (cytosol)
   Genes: unknown gene

58. 14mtpalm2eACP[c][e]:nad[c]P+ oxidoreductase (A-specific)
   H+ + 14-methyl-trans-hexa-dec-2-enoyl-ACP + NADPH -> NADP+ + 14-methyl-hexa-decanoyl-ACP  (cytosol)
   Genes: unknown gene

59. 4-methyl-pentanoyl-ACPmalonyl-[acyl-carrier-protein] C-acyltransferase (decarboxylating)
   H+ + Malonyl-[acyl-carrier protein] + 4-methyl-pentanoyl-ACP -> acyl carrier protein + CO2 + 6-methyl-3-oxo-heptanoyl-ACP  (cytosol)
   Genes: g.31991.CDS.11 and g.31991.CDS.92

60. 6-methyl-3-oxo-heptanoyl-ACPNADP+ oxidoreductase
   H+ + NADPH + 6-methyl-3-oxo-heptanoyl-ACP <-> NADP+ + 6-methyl-3-hydroxy-heptanoyl-ACP  (cytosol)
   Genes: g.31991.CDS.320 or g.31991.CDS.173

61. 6-methyl-heptanoyl-ACPmalonyl-[acyl-carrier-protein] C-acyltransferase (decarboxylating)
   H+ + Malonyl-[acyl-carrier protein] + 6-methyl-heptanoyl-ACP -> acyl carrier protein + CO2 + 8-methyl-3-oxo-nonanoyl-ACP  (cytosol)
   Genes: g.31991.CDS.11 and g.31991.CDS.92

62. 8-methyl-3-oxo-nonanoyl-ACPNADP+ oxidoreductase
   H+ + NADPH + 8-methyl-3-oxo-nonanoyl-ACP <-> NADP+ + 8-methyl-3-hydroxy-nonanoyl-ACP  (cytosol)
   Genes: g.31991.CDS.320 or g.31991.CDS.173

63. 8-methyl-nonanoyl-ACPmalonyl-[acyl-carrier-protein] C-acyltransferase (decarboxylating)
   H+ + Malonyl-[acyl-carrier protein] + 8-methyl-nonanoyl-ACP -> acyl carrier protein + CO2 + 10-methyl-3-oxo-undecanoyl-ACP  (cytosol)
   Genes: g.31991.CDS.92 and g.31991.CDS.11

64. 10-methyl-3-oxo-undecanoyl-ACPNADP+ oxidoreductase
   H+ + NADPH + 10-methyl-3-oxo-undecanoyl-ACP <-> NADP+ + 10-methyl-3-hydroxy-undecanoyl-ACP  (cytosol)
   Genes: g.31991.CDS.320 or g.31991.CDS.173

65. enoyl-[acyl-carrier-protein] reductase (NADH) (n-C10:0), EC 2.3.1.-
   H+ + NADH + trans-Dec-2-enoyl-[acyl-carrier protein] -> NAD+ + Decanoyl-ACP (n-C10:0ACP)  (cytosol)

66. 3-oxoacyl-[acyl-carrier-protein] synthase (n-C12:0), EC 2.3.1.86
   H+ + Malonyl-[acyl-carrier protein] + Decanoyl-ACP (n-C10:0ACP) -> acyl carrier protein + CO2 + 3-Oxododecanoyl-[acyl-carrier protein]  (cytosol)
   Genes: g.31991.CDS.92 and g.31991.CDS.11

67. 3-oxoacyl-[acyl-carrier-protein] reductase (n-C12:0), EC 1.1.1.100, 2.3.1.-, 2.3.1.85
   H+ + NADPH + 3-Oxododecanoyl-[acyl-carrier protein] <-> NADP+ + (R)-3-Hydroxydodecanoyl-[acyl-carrier protein]  (cytosol)
   Genes: g.31991.CDS.173 or g.31991.CDS.320

68. enoyl-[acyl-carrier-protein] reductase (NADH) (n-C12:0), EC 2.3.1.-
   H+ + NADH + trans-Dodec-2-enoyl-[acyl-carrier protein] -> NAD+ + Dodecanoyl-ACP (n-C12:0ACP)  (cytosol)

69. enoyl-[acyl-carrier-protein] reductase (NADH) (n-C12:1), EC 1.3.1.9
   H+ + NADH + trans-3-cis-5-dodecenoyl-[acyl-carrier protein] -> NAD+ + cis-dodec-5-enoyl-[acyl-carrier protein] (n-C12:1)  (cytosol)

70. enoyl-[acyl-carrier-protein] reductase (NADH) (n-C14:0), EC 2.3.1.-
   H+ + NADH + trans-Tetradec-2-enoyl-[acyl-carrier protein] -> NAD+ + Myristoyl-ACP (n-C14:0ACP)  (cytosol)

71. 3-oxoacyl-[acyl-carrier-protein] synthase (n-C16:0), EC 2.3.1.86
   H+ + Malonyl-[acyl-carrier protein] + Myristoyl-ACP (n-C14:0ACP) -> acyl carrier protein + CO2 + 3-Oxohexadecanoyl-[acyl-carrier protein]  (cytosol)
   Genes: g.31991.CDS.11 and g.31991.CDS.92

72. 3-oxoacyl-[acyl-carrier-protein] reductase (n-C16:0), EC 1.1.1.100, 2.3.1.-, 2.3.1.85
   H+ + NADPH + 3-Oxohexadecanoyl-[acyl-carrier protein] <-> NADP+ + R-3-hydroxypalmitoyl-[acyl-carrier protein]  (cytosol)
   Genes: g.31991.CDS.173 or g.31991.CDS.320

73. 3-hydroxy-palmetoyl-ACP synthesis
   2 H+ + NADPH + Malonyl-[acyl-carrier protein] + Myristoyl-ACP (n-C14:0ACP) -> acyl carrier protein + CO2 + NADP+ + R-3-hydroxypalmitoyl-[acyl-carrier protein]  (cytosol)

74. enoyl-[acyl-carrier-protein] reductase (NADH) (n-C14:1), EC 1.3.1.9
   H+ + NADH + trans-3-cis-7-myristoleoyl-[acyl-carrier protein] -> NAD+ + cis-tetradec-7-enoyl-[acyl-carrier protein] (n-C14:1)  (cytosol)

75. enoyl-[acyl-carrier-protein] reductase (NADH) (n-C16:0), EC 1.3.1.9
   H+ + NADH + trans-Hexadec-2-enoyl-[acyl-carrier protein] -> NAD+ + Palmitoyl-ACP (n-C16:0ACP)  (cytosol)

76. 3-oxoacyl-[acyl-carrier-protein] synthase (n-C18:0), EC 2.3.1.41
   H+ + Malonyl-[acyl-carrier protein] + Palmitoyl-ACP (n-C16:0ACP) -> acyl carrier protein + CO2 + 3-Oxooctadecanoyl-[acyl-carrier protein]  (cytosol)
   Genes: g.31991.CDS.92 and g.31991.CDS.11

77. 3-oxoacyl-[acyl-carrier-protein] reductase (n-C18:0), EC 1.1.1.100
   H+ + NADPH + 3-Oxooctadecanoyl-[acyl-carrier protein] <-> NADP+ + (R)-3-Hydroxyoctadecanoyl-[acyl-carrier protein]  (cytosol)
   Genes: g.31991.CDS.320 or g.31991.CDS.173

78. enoyl-[acyl-carrier-protein] reductase (NADH) (n-C16:1), EC 1.3.1.9
   H+ + NADH + trans-3-cis-9-palmitoleoyl-[acyl-carrier protein] -> NAD+ + cis-hexadec-9-enoyl-[acyl-carrier protein] (n-C16:1)  (cytosol)

79. enoyl-[acyl-carrier-protein] reductase (NADH) (n-C18:0), EC 1.3.1.9
   H+ + NADH + trans-octadec-2-enoyl-[acyl-carrier protein] -> NAD+ + Octadecanoyl-ACP (n-C18:0ACP)  (cytosol)

80. enoyl-[acyl-carrier-protein] reductase (NADH) (n-C18:1), EC 1.3.1.9
   H+ + NADH + trans-3-cis-11-vacceoyl-[acyl-carrier protein] -> NAD+ + cis-octadec-11-enoyl-[acyl-carrier protein] (n-C18:1)  (cytosol)

81. enoyl-[acyl-carrier-protein] reductase (NADH) (n-C4:0), EC 2.3.1.-
   H+ + NADH + But-2-enoyl-[acyl-carrier protein] -> NAD+ + Butyryl-ACP (n-C4:0ACP)  (cytosol)

82. 3-oxoacyl-[acyl-carrier-protein] synthase (n-C6:0), EC 2.3.1.86
   H+ + Malonyl-[acyl-carrier protein] + Butyryl-ACP (n-C4:0ACP) -> acyl carrier protein + CO2 + 3-Oxohexanoyl-[acyl-carrier protein]  (cytosol)
   Genes: g.31991.CDS.11 and g.31991.CDS.92

83. 3-oxoacyl-[acyl-carrier-protein] reductase (n-C6:0), EC 1.1.1.100, 2.3.1.-, 2.3.1.85
   H+ + NADPH + 3-Oxohexanoyl-[acyl-carrier protein] <-> NADP+ + (R)-3-Hydroxyhexanoyl-[acyl-carrier protein]  (cytosol)
   Genes: g.31991.CDS.320 or g.31991.CDS.173

84. enoyl-[acyl-carrier-protein] reductase (NADH) (n-C6:0), EC 2.3.1.-
   H+ + NADH + trans-Hex-2-enoyl-[acyl-carrier protein] -> NAD+ + Hexanoyl-ACP (n-C6:0ACP)  (cytosol)

85. 3-oxoacyl-[acyl-carrier-protein] synthase (n-C8:0), EC 2.3.1.86
   H+ + Malonyl-[acyl-carrier protein] + Hexanoyl-ACP (n-C6:0ACP) -> acyl carrier protein + CO2 + 3-Oxooctanoyl-[acyl-carrier protein]  (cytosol)
   Genes: g.31991.CDS.11 and g.31991.CDS.92

86. 3-oxoacyl-[acyl-carrier-protein] reductase (n-C8:0), EC 1.1.1.100, 2.3.1.-, 2.3.1.85
   H+ + NADPH + 3-Oxooctanoyl-[acyl-carrier protein] <-> NADP+ + (R)-3-Hydroxyoctanoyl-[acyl-carrier protein]  (cytosol)
   Genes: g.31991.CDS.320 or g.31991.CDS.173

87. enoyl-[acyl-carrier-protein] reductase (NADH) (n-C8:0), EC 2.3.1.-
   H+ + NADH + trans-Oct-2-enoyl-[acyl-carrier protein] -> NAD+ + Octanoyl-ACP (n-C8:0ACP)  (cytosol)

88. 3-oxoacyl-[acyl-carrier-protein] synthase (n-C10:0), EC 2.3.1.86
   H+ + Malonyl-[acyl-carrier protein] + Octanoyl-ACP (n-C8:0ACP) -> acyl carrier protein + CO2 + 3-Oxodecanoyl-[acyl-carrier protein]  (cytosol)
   Genes: g.31991.CDS.92 and g.31991.CDS.11

89. 3-oxoacyl-[acyl-carrier-protein] reductase (n-C10:0), EC 1.1.1.100, 2.3.1.-, 2.3.1.85
   H+ + 3-Oxodecanoyl-[acyl-carrier protein] + NADPH <-> (R)-3-Hydroxydecanoyl-[acyl-carrier protein] + NADP+  (cytosol)
   Genes: g.31991.CDS.173 or g.31991.CDS.320

90. beta-ketoacyl-ACP synthase, EC 2.3.1.-, 2.3.1.179, 2.3.1.180
   H+ + Malonyl-[acyl-carrier protein] + Acetyl-ACP -> acyl carrier protein + CO2 + Acetoacetyl-ACP  (cytosol)
   Genes: g.31991.CDS.92 and g.31991.CDS.11

91. 3-oxoacyl-[acyl-carrier-protein] reductase (n-C4:0), EC 1.1.1.100
   H+ + NADPH + Acetoacetyl-ACP <-> NADP+ + (3R)-3-Hydroxyacyl-[acyl-carrier protein]  (cytosol)
   Genes: g.31991.CDS.320 or g.31991.CDS.173

Subsystem: Fatty acid synthesis